Folate transport and metabolism - Xanthomonas hortorum
KEGG pathway xhr04981
Organism: Xanthomonas hortorum (Prokaryotes > Bacteria > other Gammaproteobacteria > Xanthomonas)
Genes are placed on KEGG's reference pathway by orthology. The organism may not use every step.
Class: Organismal Systems > Digestive system

Genes:
* XJ27_20345: 5-formyltetrahydrofolate cyclo-ligase [K01934; EC 6.3.3.2]
* XJ27_11115: diacylglycerol kinase [K00287; EC 1.5.1.3]
* glyA (XJ27_11655): serine hydroxymethyltransferase [K00600; EC 2.1.2.1]
* XJ27_11120: thymidylate synthase [K00560; EC 2.1.1.45]
* XJ27_08065: homocysteine S-methyltransferase [K00547; EC 2.1.1.10]
* XJ27_01125: methionine synthase [K00548; EC 2.1.1.13]
* XJ27_01130: 5-methyltetrahydrofolate--homocysteine methyltransferase [K00548; EC 2.1.1.13]
